One subsystem of Path2Models BMID000000142629, a genome-scale metabolic model of Lactococcus lactis subsp. lactis IO-1: 1 reaction and 1 gene.
The model assigns no subsystems; reactions are grouped by the KEGG pathway of their KEGG reaction, so a group may be only a fragment of its pathway. Arrows are two-way because the pipeline did not curate directions.

- Dimethylallyl diphosphate + polynucleotide ⇌ diphosphate(3-) + tRNA containing 6-isopentenyladenosine in the intracellular. delta2-isopentenyl-diphosphate:tRNA isopentenyltransferase (EC 2.5.1.75, 2.5.1.8), encoded by lilo_0512. KEGG R01122.

Subsystem: Zeatin biosynthesis